Metabolic pathways - Pseudomonas siliginis (part 2 of 7)
KEGG pathway psii01100
Organism: Pseudomonas siliginis (Prokaryotes > Bacteria > other Gammaproteobacteria > Pseudomonas)
Derived from the reference map by orthology, which does not show that the pathway is active here.
Only part of this genome's gene assignments is listed here.

## Lysine biosynthesis, succinyl-DAP pathway, aspartate => lysine (module M00016, complete in this genome)
(6) N-Succinyl-2-L-amino-6-oxoheptanedioate <=> N-Succinyl-LL-2,6-diaminoheptanedioate. N-Succinyl-LL-2,6-diaminoheptanedioate + 2-Oxoglutarate <=> N-Succinyl-2-L-amino-6-oxoheptanedioate + L-Glutamate (R04475, EC 2.6.1.17). Catalysed by acetylornithine/N-succinyldiaminopimelate aminotransferase: NF676_22105, NF676_24760; N-succinyldiaminopimelate aminotransferase: dapC (NF676_05990).
(7) N-Succinyl-LL-2,6-diaminoheptanedioate <=> LL-2,6-Diaminoheptanedioate. N-Succinyl-LL-2,6-diaminoheptanedioate + H2O <=> Succinate + LL-2,6-Diaminoheptanedioate (R02734, EC 3.5.1.18). Catalysed by succinyl-diaminopimelate desuccinylase: dapE (NF676_05950).
(8) LL-2,6-Diaminoheptanedioate <=> meso-2,6-Diaminoheptanedioate (R02735, EC 5.1.1.7). Catalysed by diaminopimelate epimerase: NF676_18070.
(9) meso-2,6-Diaminoheptanedioate <=> L-Lysine. meso-2,6-Diaminoheptanedioate <=> L-Lysine + CO2 (R00451, EC 4.1.1.20). Catalysed by diaminopimelate decarboxylase: lysA (NF676_26315).

## Cobalamin biosynthesis, cobyrinate a,c-diamide => cobalamin (module M00122, complete in this genome)
(1) Cob(II)yrinate a,c diamide <=> Adenosyl cobyrinate a,c diamide. 2 ATP + 2 Cob(II)yrinate a,c diamide + [Reduced NADPH---hemoprotein reductase] <=> 2 Triphosphate + 2 Adenosyl cobyrinate a,c diamide + [Oxidized NADPH---hemoprotein reductase] (R12184, EC 2.5.1.17). Catalysed by cob(I)alamin adenosyltransferase: cobO (NF676_08570).
(2) Adenosyl cobyrinate a,c diamide <=> Adenosyl cobyrinate hexaamide. Reaction R05225.
(3) Adenosyl cobyrinate hexaamide <=> Adenosyl cobinamide. ATP + Adenosyl cobyrinate hexaamide + (R)-1-Aminopropan-2-ol <=> ADP + Orthophosphate + Adenosyl cobinamide (R07302, EC 6.3.1.10). Catalysed by cobalamin biosynthesis protein CobC: cobD (NF676_08590); adenosylcobinamide-phosphate synthase: cbiB (NF676_08585).
(4) Adenosyl cobinamide <=> Adenosyl cobinamide phosphate. Adenosyl cobinamide + ATP <=> Adenosyl cobinamide phosphate + ADP (R05221, EC 2.7.1.156). Catalysed by adenosylcobinamide kinase / adenosylcobinamide-phosphate guanylyltransferase: cobU (NF676_08600). Alternatively: Adenosyl cobinamide + GTP <=> Adenosyl cobinamide phosphate + GDP (R06558, EC 2.7.1.156). Catalysed by adenosylcobinamide kinase / adenosylcobinamide-phosphate guanylyltransferase: cobU.
  Alternative to steps 3-4: Adenosyl cobyrinate hexaamide <=> Adenosyl cobinamide phosphate. Adenosyl cobyrinate hexaamide + D-1-Aminopropan-2-ol O-phosphate + ATP <=> Adenosyl cobinamide phosphate + ADP + Orthophosphate (R06529, EC 6.3.1.10). Catalysed by cobalamin biosynthesis protein CobC: cobD; adenosylcobinamide-phosphate synthase: cbiB.
(5) Adenosyl cobinamide phosphate <=> Adenosine-GDP-cobinamide. Adenosyl cobinamide phosphate + GTP <=> Adenosine-GDP-cobinamide + Diphosphate (R05222, EC 2.7.7.62). Catalysed by adenosylcobinamide kinase / adenosylcobinamide-phosphate guanylyltransferase: cobU.
(6) New starting compound: Dimethylbenzimidazole <=> N1-(5-Phospho-alpha-D-ribosyl)-5,6-dimethylbenzimidazole. Nicotinate D-ribonucleotide + Dimethylbenzimidazole <=> Nicotinate + N1-(5-Phospho-alpha-D-ribosyl)-5,6-dimethylbenzimidazole + H+ (R04148, EC 2.4.2.21). Catalysed by nicotinate-nucleotide--dimethylbenzimidazole phosphoribosyltransferase: cobT (NF676_08605).
(7) N1-(5-Phospho-alpha-D-ribosyl)-5,6-dimethylbenzimidazole <=> alpha-Ribazole. Reaction R04594.
(8) Adenosine-GDP-cobinamide + alpha-Ribazole <=> Cobamide coenzyme. Cobamide coenzyme + GMP <=> Adenosine-GDP-cobinamide + alpha-Ribazole (R05223, EC 2.7.8.26). Catalysed by adenosylcobinamide-GDP ribazoletransferase: NF676_08615.

## PreQ1 biosynthesis, GTP => 7-Aminomethyl-7-deazaguanine (module M00988, complete in this genome)
(1) GTP <=> Formamidopyrimidine nucleoside triphosphate. GTP + H2O <=> Formamidopyrimidine nucleoside triphosphate (R00428, EC 3.5.4.16). Catalysed by GTP cyclohydrolase IA: folE (NF676_08965), folE (NF676_14140); GTP cyclohydrolase IB: folE2 (NF676_27290).
(2) Formamidopyrimidine nucleoside triphosphate <=> 2,5-Diaminopyrimidine nucleoside triphosphate. Formamidopyrimidine nucleoside triphosphate + H2O <=> 2,5-Diaminopyrimidine nucleoside triphosphate + Formate (R05046, EC 3.5.4.16). Catalysed by GTP cyclohydrolase IA: folE; GTP cyclohydrolase IB: folE2.
(3) 2,5-Diaminopyrimidine nucleoside triphosphate <=> 2,5-Diamino-6-(5'-triphosphoryl-3',4'-trihydroxy-2'-oxopentyl)-amino-4-oxopyrimidine (R05048, EC 3.5.4.16). Catalysed by GTP cyclohydrolase IA: folE; GTP cyclohydrolase IB: folE2.
(4) 2,5-Diamino-6-(5'-triphosphoryl-3',4'-trihydroxy-2'-oxopentyl)-amino-4-oxopyrimidine <=> 7,8-Dihydroneopterin 3'-triphosphate. 7,8-Dihydroneopterin 3'-triphosphate + H2O <=> 2,5-Diamino-6-(5'-triphosphoryl-3',4'-trihydroxy-2'-oxopentyl)-amino-4-oxopyrimidine (R04639, EC 3.5.4.16). Catalysed by GTP cyclohydrolase IA: folE; GTP cyclohydrolase IB: folE2.
(5) 7,8-Dihydroneopterin 3'-triphosphate <=> 6-Carboxy-5,6,7,8-tetrahydropterin. 7,8-Dihydroneopterin 3'-triphosphate + H2O <=> 6-Carboxy-5,6,7,8-tetrahydropterin + Acetaldehyde + Triphosphate (R09959, EC 4.1.2.50). Catalysed by 6-pyruvoyltetrahydropterin/6-carboxytetrahydropterin synthase: queD (NF676_18050).
(6) 6-Carboxy-5,6,7,8-tetrahydropterin <=> 7-Carboxy-7-carbaguanine. 6-Carboxy-5,6,7,8-tetrahydropterin <=> 7-Carboxy-7-carbaguanine + Ammonia (R10002, EC 4.3.99.3). Catalysed by 7-carboxy-7-deazaguanine synthase: queE (NF676_20890).
(7) 7-Carboxy-7-carbaguanine <=> 7-Cyano-7-carbaguanine. 2 ATP + Ammonia + 7-Carboxy-7-carbaguanine <=> 2 AMP + 2 Diphosphate + 7-Cyano-7-carbaguanine (R09978, EC 6.3.4.20). Catalysed by 7-cyano-7-deazaguanine synthase: queC (NF676_20885).
(8) 7-Cyano-7-carbaguanine <=> 7-Aminomethyl-7-carbaguanine. 7-Aminomethyl-7-carbaguanine + 2 NADP+ <=> 7-Cyano-7-carbaguanine + 2 NADPH + 2 H+ (R07605, EC 1.7.1.13). Catalysed by 7-cyano-7-deazaguanine reductase: queF (NF676_18340).

## Methylcitrate cycle (module M00982, complete in this genome)
(1) Oxaloacetate + Propanoyl-CoA <=> 2-Methylcitrate. 2-Methylcitrate + CoA <=> Propanoyl-CoA + Oxaloacetate + H2O (R00931, EC 2.3.3.5). Catalysed by 2-methylcitrate synthase: prpC (NF676_09515).
(2) 2-Methylcitrate <=> 2-Methyl-trans-aconitate. 2-Methylcitrate <=> 2-Methyl-trans-aconitate + H2O (R11263, EC 4.2.1.117). Catalysed by 2-methylcitrate dehydratase (2-methyl-trans-aconitate forming): acnD (NF676_09520).
(3) 2-Methyl-trans-aconitate <=> (Z)-But-2-ene-1,2,3-tricarboxylate (R11264, EC 5.3.3.-). Catalysed by 2-methylaconitate isomerase: prpF (NF676_09525).
  Alternative to steps 2-3: 2-Methylcitrate <=> (Z)-But-2-ene-1,2,3-tricarboxylate. 2-Methylcitrate <=> (Z)-But-2-ene-1,2,3-tricarboxylate + H2O (R04424, EC 4.2.1.79). Catalysed by 2-methylcitrate dehydratase: prpD (NF676_09530).
(4) (Z)-But-2-ene-1,2,3-tricarboxylate <=> (2S,3R)-3-Hydroxybutane-1,2,3-tricarboxylate. (2S,3R)-3-Hydroxybutane-1,2,3-tricarboxylate <=> (Z)-But-2-ene-1,2,3-tricarboxylate + H2O (R04425, EC 4.2.1.99). Catalysed by aconitate hydratase 2 / 2-methylisocitrate dehydratase: acnB (NF676_16020); aconitate hydratase A / 2-methylisocitrate dehydratase: acnA (NF676_18530).
(5) (2S,3R)-3-Hydroxybutane-1,2,3-tricarboxylate <=> Succinate. (2S,3R)-3-Hydroxybutane-1,2,3-tricarboxylate <=> Pyruvate + Succinate (R00409, EC 4.1.3.30). Catalysed by isocitrate/methylisocitrate lyase: aceA (NF676_16915); methylisocitrate lyase: prpB (NF676_09510).
(6) Succinate <=> Fumarate. Quinone + Succinate <=> Hydroquinone + Fumarate (R02164, EC 1.3.5.1). Catalysed by succinate dehydrogenase flavoprotein subunit: sdhA (NF676_08420); succinate dehydrogenase cytochrome b subunit: sdhC (NF676_08410); succinate dehydrogenase membrane anchor subunit: sdhD (NF676_08415).
(7) Fumarate <=> (S)-Malate. Reaction R01082.
(8) (S)-Malate <=> Oxaloacetate. (S)-Malate + Quinone <=> Oxaloacetate + Hydroquinone (R00361, EC 1.1.5.4). Catalysed by malate dehydrogenase (quinone): mqo (NF676_16165), mqo (NF676_22520).

## Shikimate pathway, phosphoenolpyruvate + erythrose-4P => chorismate (module M00022, complete in this genome)
(1) Phosphoenolpyruvate + D-Erythrose 4-phosphate <=> 2-Dehydro-3-deoxy-D-arabino-heptonate 7-phosphate. Phosphoenolpyruvate + D-Erythrose 4-phosphate + H2O <=> 2-Dehydro-3-deoxy-D-arabino-heptonate 7-phosphate + Orthophosphate (R01826, EC 2.5.1.54). Catalysed by 3-deoxy-7-phosphoheptulonate synthase: NF676_12540, NF676_18985, NF676_19080.
(2) 2-Dehydro-3-deoxy-D-arabino-heptonate 7-phosphate <=> 3-Dehydroquinate. 2-Dehydro-3-deoxy-D-arabino-heptonate 7-phosphate <=> 3-Dehydroquinate + Orthophosphate (R03083, EC 4.2.3.4). Catalysed by 3-dehydroquinate synthase: aroB (NF676_02725).
(3) 3-Dehydroquinate <=> 3-Dehydroshikimate. 3-Dehydroquinate <=> 3-Dehydroshikimate + H2O (R03084, EC 4.2.1.10). Catalysed by 3-dehydroquinate dehydratase II: aroQ (NF676_03780), aroQ (NF676_23445).
(4) 3-Dehydroshikimate <=> Shikimate. Shikimate + NADP+ <=> 3-Dehydroshikimate + NADPH + H+ (R02413, EC 1.1.1.25). Catalysed by shikimate dehydrogenase: aroE (NF676_00705).
(5) Shikimate <=> Shikimate 3-phosphate. ATP + Shikimate <=> ADP + Shikimate 3-phosphate (R02412, EC 2.7.1.71). Catalysed by shikimate kinase: aroK (NF676_02720).
(6) Shikimate 3-phosphate <=> 5-O-(1-Carboxyvinyl)-3-phosphoshikimate. Phosphoenolpyruvate + Shikimate 3-phosphate <=> Orthophosphate + 5-O-(1-Carboxyvinyl)-3-phosphoshikimate (R03460, EC 2.5.1.19). Catalysed by cyclohexadieny/prephenate dehydrogenase / 3-phosphoshikimate 1-carboxyvinyltransferase: NF676_19345.
(7) 5-O-(1-Carboxyvinyl)-3-phosphoshikimate <=> Chorismate. 5-O-(1-Carboxyvinyl)-3-phosphoshikimate <=> Chorismate + Orthophosphate (R01714, EC 4.2.3.5). Catalysed by chorismate synthase: aroC (NF676_09270).

## Citrate cycle, first carbon oxidation, oxaloacetate => 2-oxoglutarate (module M00010, complete in this genome)
(1) Oxaloacetate + Acetyl-CoA <=> Citrate. Citrate + CoA <=> Acetyl-CoA + H2O + Oxaloacetate (R00351, EC 2.3.3.1, 2.3.3.5). Catalysed by citrate synthase: gltA (NF676_08405); 2-methylcitrate synthase: prpC.
(2) Citrate <=> Isocitrate. Citrate <=> cis-Aconitate + H2O (R01325, EC 4.2.1.3). Catalysed by aconitate hydratase 2 / 2-methylisocitrate dehydratase: acnB; aconitate hydratase A / 2-methylisocitrate dehydratase: acnA. Then: Isocitrate <=> cis-Aconitate + H2O (R01900, EC 4.2.1.3). Catalysed by aconitate hydratase 2 / 2-methylisocitrate dehydratase: acnB; aconitate hydratase A / 2-methylisocitrate dehydratase: acnA. Alternatively: Citrate <=> Isocitrate (R01324, EC 4.2.1.3). Catalysed by aconitate hydratase 2 / 2-methylisocitrate dehydratase: acnB; aconitate hydratase A / 2-methylisocitrate dehydratase: acnA.
(3) Isocitrate <=> 2-Oxoglutarate. Isocitrate + NADP+ <=> Oxalosuccinate + NADPH + H+ (R01899, EC 1.1.1.42). Catalysed by isocitrate dehydrogenase: icd (NF676_16870). Then: Oxalosuccinate <=> 2-Oxoglutarate + CO2 (R00268, EC 1.1.1.42). Catalysed by isocitrate dehydrogenase: icd. Alternatively: Isocitrate + NADP+ <=> 2-Oxoglutarate + CO2 + NADPH + H+ (R00267, EC 1.1.1.42). Catalysed by isocitrate dehydrogenase: icd.

## Ubiquinone biosynthesis, prokaryotes, chorismate (+ polyprenyl-PP) => ubiquinol (module M00117, complete in this genome)
(1) Chorismate <=> 4-Hydroxybenzoate. Reaction R01302.
(2) 4-Hydroxybenzoate + all-trans-Polyprenyl diphosphate <=> 4-Hydroxy-3-polyprenylbenzoate. all-trans-Polyprenyl diphosphate + 4-Hydroxybenzoate <=> 4-Hydroxy-3-polyprenylbenzoate + Diphosphate (R05000, EC 2.5.1.39). Catalysed by 4-hydroxybenzoate polyprenyltransferase: ubiA (NF676_27015).
(3) 4-Hydroxy-3-polyprenylbenzoate <=> 2-Polyprenylphenol. 2-Polyprenylphenol + CO2 <=> 4-Hydroxy-3-polyprenylbenzoate (R04985, EC 4.1.1.98). Catalysed by 4-hydroxy-3-polyprenylbenzoate decarboxylase: ubiD (NF676_26100); flavin prenyltransferase: ubiX (NF676_23815).
(4) 2-Polyprenylphenol <=> 2-Polyprenyl-6-hydroxyphenol. Reaction R08768.
(5) 2-Polyprenyl-6-hydroxyphenol <=> 2-Polyprenyl-6-methoxyphenol. 2-Polyprenyl-6-hydroxyphenol + S-Adenosyl-L-methionine <=> 2-Polyprenyl-6-methoxyphenol + S-Adenosyl-L-homocysteine (R08769, EC 2.1.1.222). Catalysed by 2-polyprenyl-6-hydroxyphenyl methylase / 3-demethylubiquinone-9 3-methyltransferase: ubiG (NF676_19380).
(6) 2-Polyprenyl-6-methoxyphenol <=> 2-Methoxy-6-all-trans-polyprenyl-1,4-benzoquinol. 2-Polyprenyl-6-methoxyphenol + Oxygen <=> 2-Methoxy-6-all-trans-polyprenyl-1,4-benzoquinol + H2O (R12658, EC 1.14.13.-). Catalysed by 2-octaprenyl-6-methoxyphenol hydroxylase: ubiH (NF676_26030).
(7) 2-Methoxy-6-all-trans-polyprenyl-1,4-benzoquinol <=> 5-Methoxy-2-methyl-3-(all-trans-polyprenyl)benzene-1,4-diol. S-Adenosyl-L-methionine + 2-Methoxy-6-all-trans-polyprenyl-1,4-benzoquinol <=> S-Adenosyl-L-homocysteine + 5-Methoxy-2-methyl-3-(all-trans-polyprenyl)benzene-1,4-diol (R09737, EC 2.1.1.201). Catalysed by demethylmenaquinone methyltransferase / 2-methoxy-6-polyprenyl-1,4-benzoquinol methylase: ubiE (NF676_02605).
(8) 5-Methoxy-2-methyl-3-(all-trans-polyprenyl)benzene-1,4-diol <=> 3-Demethylubiquinol. 5-Methoxy-2-methyl-3-(all-trans-polyprenyl)benzene-1,4-diol + Reduced acceptor + Oxygen <=> 3-Demethylubiquinol + Acceptor + H2O (R12067, EC 1.14.99.60). Catalysed by 3-demethoxyubiquinol 3-hydroxylase: coq7 (NF676_24480).
(9) 3-Demethylubiquinol <=> Ubiquinol. S-Adenosyl-L-methionine + 3-Demethylubiquinol <=> S-Adenosyl-L-homocysteine + Ubiquinol (R12657, EC 2.1.1.64). Catalysed by 2-polyprenyl-6-hydroxyphenyl methylase / 3-demethylubiquinone-9 3-methyltransferase: ubiG.

## Pyridoxal phosphate biosynthesis, erythrose-4P => pyridoxal-P (module M00124, complete in this genome)
(1) D-Erythrose 4-phosphate <=> 4-Phospho-D-erythronate. D-Erythrose 4-phosphate + NAD+ + H2O <=> 4-Phospho-D-erythronate + NADH + H+ (R01825, EC 1.2.1.72). Catalysed by D-erythrose 4-phosphate dehydrogenase: epd (NF676_25220).
(2) 4-Phospho-D-erythronate <=> 2-Oxo-3-hydroxy-4-phosphobutanoate. 4-Phospho-D-erythronate + NAD+ <=> 2-Oxo-3-hydroxy-4-phosphobutanoate + NADH + H+ (R04210, EC 1.1.1.290). Catalysed by erythronate-4-phosphate dehydrogenase: pdxB (NF676_18510).
(3) 2-Oxo-3-hydroxy-4-phosphobutanoate <=> O-Phospho-4-hydroxy-L-threonine. O-Phospho-4-hydroxy-L-threonine + 2-Oxoglutarate <=> 2-Oxo-3-hydroxy-4-phosphobutanoate + L-Glutamate (R05085, EC 2.6.1.52). Catalysed by phosphoserine aminotransferase: serC (NF676_19360).
(4) O-Phospho-4-hydroxy-L-threonine <=> 2-Amino-3-oxo-4-phosphonooxybutyrate. O-Phospho-4-hydroxy-L-threonine + NAD+ <=> 2-Amino-3-oxo-4-phosphonooxybutyrate + NADH + H+ (R05681, EC 1.1.1.262). Catalysed by 4-hydroxythreonine-4-phosphate dehydrogenase: pdxA (NF676_24605).
(5) 2-Amino-3-oxo-4-phosphonooxybutyrate <=> 3-Amino-2-oxopropyl phosphate. 2-Amino-3-oxo-4-phosphonooxybutyrate <=> 3-Amino-2-oxopropyl phosphate + CO2 (R07406, EC 1.1.1.262). Catalysed by 4-hydroxythreonine-4-phosphate dehydrogenase: pdxA.
(6) 3-Amino-2-oxopropyl phosphate <=> Pyridoxine phosphate. 3-Amino-2-oxopropyl phosphate + 1-Deoxy-D-xylulose 5-phosphate <=> Pyridoxine phosphate + Orthophosphate + 2 H2O (R05838, EC 2.6.99.2). Catalysed by pyridoxine 5-phosphate synthase: pdxJ (NF676_05540).
(7) Pyridoxine phosphate <=> Pyridoxal phosphate. Pyridoxine phosphate + Oxygen <=> Hydrogen peroxide + Pyridoxal phosphate (R00278, EC 1.4.3.5). Catalysed by pyridoxamine 5'-phosphate oxidase: pdxH (NF676_06640).

## Pimeloyl-ACP biosynthesis, BioC-BioH pathway, malonyl-ACP => pimeloyl-ACP (module M00572, complete in this genome)
(1) Malonyl-[acyl-carrier protein] <=> Malonyl-[acp] methyl ester. S-Adenosyl-L-methionine + Malonyl-[acyl-carrier protein] <=> S-Adenosyl-L-homocysteine + Malonyl-[acp] methyl ester (R09543, EC 2.1.1.197). Catalysed by malonyl-CoA O-methyltransferase: bioC (NF676_24800).
(2) Malonyl-[acp] methyl ester <=> 3-Ketoglutaryl-[acp] methyl ester. Reaction R10115.
(3) 3-Ketoglutaryl-[acp] methyl ester <=> 3-Hydroxyglutaryl-[acp] methyl ester. 3-Ketoglutaryl-[acp] methyl ester + NADPH + H+ <=> 3-Hydroxyglutaryl-[acp] methyl ester + NADP+ (R10116, EC 1.1.1.100). Catalysed by 3-oxoacyl-[acyl-carrier protein] reductase: fabG, NF676_03975, NF676_09455, NF676_21390.
(4) 3-Hydroxyglutaryl-[acp] methyl ester <=> Enoylglutaryl-[acp] methyl ester. 3-Hydroxyglutaryl-[acp] methyl ester <=> Enoylglutaryl-[acp] methyl ester + H2O (R10117, EC 4.2.1.59). Catalysed by 3-hydroxyacyl-[acyl-carrier-protein] dehydratase: fabZ.
(5) Enoylglutaryl-[acp] methyl ester <=> Glutaryl-[acp] methyl ester. Enoylglutaryl-[acp] methyl ester + NADPH + H+ <=> Glutaryl-[acp] methyl ester + NADP+ (R10118, EC 1.3.1.10). Catalysed by enoyl-[acyl-carrier protein] reductase I: fabI.
(6) Glutaryl-[acp] methyl ester <=> 3-Ketopimeloyl-[acp] methyl ester. Reaction R10119.
(7) 3-Ketopimeloyl-[acp] methyl ester <=> 3-Hydroxypimeloyl-[acp] methyl ester. 3-Ketopimeloyl-[acp] methyl ester + NADPH + H+ <=> 3-Hydroxypimeloyl-[acp] methyl ester + NADP+ (R10120, EC 1.1.1.100). Catalysed by 3-oxoacyl-[acyl-carrier protein] reductase: fabG, NF676_03975, NF676_09455, NF676_21390.
(8) 3-Hydroxypimeloyl-[acp] methyl ester <=> Enoylpimeloyl-[acp] methyl ester. 3-Hydroxypimeloyl-[acp] methyl ester <=> Enoylpimeloyl-[acp] methyl ester + H2O (R10121, EC 4.2.1.59). Catalysed by 3-hydroxyacyl-[acyl-carrier-protein] dehydratase: fabZ.
(9) Enoylpimeloyl-[acp] methyl ester <=> Pimeloyl-[acyl-carrier protein] methyl ester. Enoylpimeloyl-[acp] methyl ester + NADPH + H+ <=> Pimeloyl-[acyl-carrier protein] methyl ester + NADP+ (R10122, EC 1.3.1.10). Catalysed by enoyl-[acyl-carrier protein] reductase I: fabI.
(10) Pimeloyl-[acyl-carrier protein] methyl ester <=> Pimeloyl-[acyl-carrier protein]. Reaction R09725.

## UDP-MurNAc biosynthesis, Fru-6P => UDP-MurNAc (module M00995, complete in this genome)
(1) D-Fructose 6-phosphate <=> D-Glucosamine 6-phosphate. L-Glutamine + D-Fructose 6-phosphate <=> L-Glutamate + D-Glucosamine 6-phosphate (R00768, EC 2.6.1.16). Catalysed by glutamine---fructose-6-phosphate transaminase (isomerizing): glmS (NF676_27440).
(2) D-Glucosamine 6-phosphate <=> alpha-D-Glucosamine 1-phosphate. alpha-D-Glucosamine 1-phosphate <=> D-Glucosamine 6-phosphate (R02060, EC 5.4.2.10). Catalysed by phosphoglucosamine mutase: glmM (NF676_04465).
(3) alpha-D-Glucosamine 1-phosphate <=> N-Acetyl-alpha-D-glucosamine 1-phosphate. Acetyl-CoA + alpha-D-Glucosamine 1-phosphate <=> CoA + N-Acetyl-alpha-D-glucosamine 1-phosphate (R05332, EC 2.3.1.157). Catalysed by bifunctional UDP-N-acetylglucosamine pyrophosphorylase / glucosamine-1-phosphate N-acetyltransferase: glmU (NF676_27450).
(4) N-Acetyl-alpha-D-glucosamine 1-phosphate <=> UDP-N-acetyl-alpha-D-glucosamine. UTP + N-Acetyl-alpha-D-glucosamine 1-phosphate <=> Diphosphate + UDP-N-acetyl-alpha-D-glucosamine (R00416, EC 2.7.7.23). Catalysed by bifunctional UDP-N-acetylglucosamine pyrophosphorylase / glucosamine-1-phosphate N-acetyltransferase: glmU.
(5) UDP-N-acetyl-alpha-D-glucosamine <=> UDP-N-acetyl-3-(1-carboxyvinyl)-D-glucosamine. Phosphoenolpyruvate + UDP-N-acetyl-alpha-D-glucosamine <=> UDP-N-acetyl-3-(1-carboxyvinyl)-D-glucosamine + Orthophosphate (R00660, EC 2.5.1.7). Catalysed by UDP-N-acetylglucosamine 1-carboxyvinyltransferase: murA (NF676_04930).
(6) UDP-N-acetyl-3-(1-carboxyvinyl)-D-glucosamine <=> UDP-N-acetylmuramate. UDP-N-acetylmuramate + NAD+ <=> UDP-N-acetyl-3-(1-carboxyvinyl)-D-glucosamine + NADH + H+ (R03191, EC 1.3.1.98). Catalysed by UDP-N-acetylmuramate dehydrogenase: murB (NF676_19825). Alternatively: UDP-N-acetylmuramate + NADP+ <=> UDP-N-acetyl-3-(1-carboxyvinyl)-D-glucosamine + NADPH + H+ (R03192, EC 1.3.1.98). Catalysed by UDP-N-acetylmuramate dehydrogenase: murB.

## Tryptophan biosynthesis, chorismate => tryptophan (module M00023, complete in this genome)
(1) Chorismate <=> Anthranilate. Chorismate + Ammonia <=> Anthranilate + Pyruvate + H2O (R00985, EC 4.1.3.27). Catalysed by anthranilate synthase component I: trpE (NF676_24525); anthranilate synthase component II: NF676_24515. Alternatively: Chorismate + L-Glutamine <=> Anthranilate + Pyruvate + L-Glutamate (R00986, EC 4.1.3.27). Catalysed by anthranilate synthase component I: trpE; anthranilate synthase component II: NF676_24515.
(2) Anthranilate <=> N-(5-Phospho-D-ribosyl)anthranilate. N-(5-Phospho-D-ribosyl)anthranilate + Diphosphate <=> Anthranilate + 5-Phospho-alpha-D-ribose 1-diphosphate (R01073, EC 2.4.2.18). Catalysed by anthranilate phosphoribosyltransferase: trpD (NF676_24510).
(3) N-(5-Phospho-D-ribosyl)anthranilate <=> 1-(2-Carboxyphenylamino)-1-deoxy-D-ribulose 5-phosphate (R03509, EC 5.3.1.24). Catalysed by phosphoribosylanthranilate isomerase: NF676_10185.
(4) 1-(2-Carboxyphenylamino)-1-deoxy-D-ribulose 5-phosphate <=> Indoleglycerol phosphate. 1-(2-Carboxyphenylamino)-1-deoxy-D-ribulose 5-phosphate <=> Indoleglycerol phosphate + CO2 + H2O (R03508, EC 4.1.1.48). Catalysed by indole-3-glycerol phosphate synthase: trpC (NF676_24505).
(5) Indoleglycerol phosphate <=> L-Tryptophan. L-Serine + Indoleglycerol phosphate <=> L-Tryptophan + D-Glyceraldehyde 3-phosphate + H2O (R02722, EC 4.2.1.20). Catalysed by tryptophan synthase alpha chain: trpA (NF676_01095); tryptophan synthase beta chain: trpB (NF676_01090).

## Riboflavin biosynthesis, plants and bacteria, GTP => riboflavin/FMN/FAD (module M00125, complete in this genome)
(1) GTP <=> 2,5-Diamino-6-(5-phospho-D-ribosylamino)pyrimidin-4(3H)-one. GTP + 4 H2O <=> Formate + 2,5-Diamino-6-(5-phospho-D-ribosylamino)pyrimidin-4(3H)-one + 2 Orthophosphate (R00425, EC 3.5.4.25). Catalysed by GTP cyclohydrolase II: ribA (NF676_23940); 3,4-dihydroxy 2-butanone 4-phosphate synthase / GTP cyclohydrolase II: ribBA (NF676_15510), ribBA (NF676_23970).
(2) 2,5-Diamino-6-(5-phospho-D-ribosylamino)pyrimidin-4(3H)-one <=> 5-Amino-6-(5'-phosphoribosylamino)uracil. 2,5-Diamino-6-(5-phospho-D-ribosylamino)pyrimidin-4(3H)-one + H2O <=> 5-Amino-6-(5'-phosphoribosylamino)uracil + Ammonia (R03459, EC 3.5.4.26). Catalysed by diaminohydroxyphosphoribosylaminopyrimidine deaminase / 5-amino-6-(5-phosphoribosylamino)uracil reductase: ribD (NF676_23980).
(3) 5-Amino-6-(5'-phosphoribosylamino)uracil <=> 5-Amino-6-(5'-phospho-D-ribitylamino)uracil. 5-Amino-6-(5'-phospho-D-ribitylamino)uracil + NADP+ <=> 5-Amino-6-(5'-phosphoribosylamino)uracil + NADPH + H+ (R03458, EC 1.1.1.193). Catalysed by diaminohydroxyphosphoribosylaminopyrimidine deaminase / 5-amino-6-(5-phosphoribosylamino)uracil reductase: ribD.
(4) 5-Amino-6-(5'-phospho-D-ribitylamino)uracil <=> 5-Amino-6-(1-D-ribitylamino)uracil. Reaction R07280.
(5) New starting compound: D-Ribulose 5-phosphate <=> L-3,4-Dihydroxybutan-2-one 4-phosphate. D-Ribulose 5-phosphate <=> L-3,4-Dihydroxybutan-2-one 4-phosphate + Formate (R07281, EC 4.1.99.12). Catalysed by 3,4-dihydroxy 2-butanone 4-phosphate synthase / GTP cyclohydrolase II: ribBA.
(6) 5-Amino-6-(1-D-ribitylamino)uracil + L-3,4-Dihydroxybutan-2-one 4-phosphate <=> 6,7-Dimethyl-8-(D-ribityl)lumazine. Reaction R04457.
(7) 6,7-Dimethyl-8-(D-ribityl)lumazine <=> Riboflavin. Reaction R00066.
(8) Riboflavin <=> FMN. ATP + Riboflavin <=> ADP + FMN (R00549, EC 2.7.1.26). Catalysed by riboflavin kinase / FMN adenylyltransferase: ribF (NF676_23205).
(9) FMN <=> FAD. ATP + FMN <=> Diphosphate + FAD (R00161, EC 2.7.7.2). Catalysed by riboflavin kinase / FMN adenylyltransferase: ribF.

## Ornithine biosynthesis, glutamate => ornithine (module M00028, complete in this genome)
(1) L-Glutamate <=> N-Acetyl-L-glutamate. Acetyl-CoA + L-Glutamate <=> CoA + N-Acetyl-L-glutamate (R00259, EC 2.3.1.1). Catalysed by glutamate N-acetyltransferase / amino-acid N-acetyltransferase: argJ (NF676_21025); amino-acid N-acetyltransferase: argA (NF676_25960).
(2) N-Acetyl-L-glutamate <=> N-Acetyl-L-glutamate 5-phosphate. ATP + N-Acetyl-L-glutamate <=> ADP + N-Acetyl-L-glutamate 5-phosphate (R02649, EC 2.7.2.8). Catalysed by acetylglutamate kinase: argB (NF676_26685).
(3) N-Acetyl-L-glutamate 5-phosphate <=> N-Acetyl-L-glutamate 5-semialdehyde. N-Acetyl-L-glutamate 5-semialdehyde + Orthophosphate + NADP+ <=> N-Acetyl-L-glutamate 5-phosphate + NADPH + H+ (R03443, EC 1.2.1.38). Catalysed by N-acetyl-gamma-glutamyl-phosphate reductase: argC (NF676_24450).
(4) N-Acetyl-L-glutamate 5-semialdehyde <=> N-Acetylornithine. N-Acetylornithine + 2-Oxoglutarate <=> N-Acetyl-L-glutamate 5-semialdehyde + L-Glutamate (R02283, EC 2.6.1.11). Catalysed by acetylornithine/N-succinyldiaminopimelate aminotransferase: NF676_22105, NF676_24760.
(5) N-Acetylornithine <=> L-Ornithine. N-Acetylornithine + H2O <=> Acetate + L-Ornithine (R00669, EC 3.5.1.16). Catalysed by acetylornithine deacetylase: argE (NF676_25965). Alternatively: N-Acetylornithine + L-Glutamate <=> L-Ornithine + N-Acetyl-L-glutamate (R02282, EC 2.3.1.35). Catalysed by glutamate N-acetyltransferase / amino-acid N-acetyltransferase: argJ.

## Betaine degradation, bacteria, betaine => pyruvate (module M00975, complete in this genome)
(1) Betaine <=> N,N-Dimethylglycine. Betaine + NADH + H+ + Oxygen <=> N,N-Dimethylglycine + NAD+ + Formaldehyde + H2O (R13016, EC 1.14.13.251). Catalysed by glycine betaine monooxygenase B: gbcB (NF676_24995).
(2) N,N-Dimethylglycine <=> Sarcosine. N,N-Dimethylglycine + 2 Oxidized ferredoxin + H2O <=> Sarcosine + Formaldehyde + 2 Reduced ferredoxin + 2 H+ (R13028, EC 1.5.7.3). Catalysed by N,N-dimethylglycine/sarcosine dehydrogenase: dgcA (NF676_25020); N,N-dimethylglycine/sarcosine dehydrogenase ferredoxin subunit: dgcB (NF676_25015).
(3) Sarcosine <=> Glycine. Sarcosine + H2O + Oxygen <=> Glycine + Formaldehyde + Hydrogen peroxide (R00610, EC 1.5.3.1). Catalysed by sarcosine oxidase, subunit alpha: NF676_24950; sarcosine oxidase, subunit delta: NF676_24955; sarcosine oxidase, subunit gamma: NF676_24945. Alternatively: Sarcosine + Tetrahydrofolate + Oxygen <=> Glycine + 5,10-Methylenetetrahydrofolate + Hydrogen peroxide (R12967, EC 1.5.3.24). Catalysed by sarcosine oxidase, subunit alpha: NF676_24950; sarcosine oxidase, subunit delta: NF676_24955; sarcosine oxidase, subunit gamma: NF676_24945. Alternatively: Sarcosine + 2 Oxidized ferredoxin + H2O <=> Glycine + Formaldehyde + 2 Reduced ferredoxin + 2 H+ (R13029, EC 1.5.7.3). Catalysed by N,N-dimethylglycine/sarcosine dehydrogenase: dgcA; N,N-dimethylglycine/sarcosine dehydrogenase ferredoxin subunit: dgcB.
(4) Glycine <=> L-Serine. Reaction R00945.
(5) L-Serine <=> Pyruvate. L-Serine <=> Pyruvate + Ammonia (R00220, EC 4.3.1.19). Catalysed by threonine dehydratase: ilvA (NF676_25790).

## Lysine degradation, bacteria, L-lysine => glutarate => succinate/acetyl-CoA (module M00957, complete in this genome)
(1) L-Lysine <=> 5-Aminopentanamide. Reaction R00449.
(2) 5-Aminopentanamide <=> 5-Aminopentanoate. 5-Aminopentanamide + H2O <=> 5-Aminopentanoate + Ammonia (R02273, EC 3.5.1.30). Catalysed by 5-aminopentanamidase: NF676_24705.
(3) 5-Aminopentanoate <=> 5-Oxopentanoate. 5-Aminopentanoate + 2-Oxoglutarate <=> 5-Oxopentanoate + L-Glutamate (R02274, EC 2.6.1.48). Catalysed by 5-aminovalerate/4-aminobutyrate aminotransferase: gabT (NF676_01405).
(4) 5-Oxopentanoate <=> Glutarate. 5-Oxopentanoate + NAD+ + H2O <=> Glutarate + NADH + H+ (R02401, EC 1.2.1.20). Catalysed by succinate-semialdehyde dehydrogenase / glutarate-semialdehyde dehydrogenase: gabD (NF676_01400).
(5) Glutarate + 2-Oxoglutarate <=> (S)-2-Hydroxyglutarate + Succinate. Reaction R12216.
(6) (S)-2-Hydroxyglutarate <=> 2-Oxoglutarate. Reaction R12217.
(7) From the product of step 4: Glutarate <=> Glutaryl-CoA. Reaction R13035.
(8) Glutaryl-CoA <=> Crotonoyl-CoA. Reaction R02488.
(9) Crotonoyl-CoA <=> (S)-3-Hydroxybutanoyl-CoA. Reaction R03026 (NF676_09360, fadB), as in step 26 of module M00087.
(10) (S)-3-Hydroxybutanoyl-CoA <=> Acetoacetyl-CoA. Reaction R01975 (NF676_09360, fadB), as in step 27 of module M00087.
(11) Acetoacetyl-CoA <=> Acetyl-CoA. Reaction R00238 (NF676_13930, fadA, NF676_19455), as in step 28 of module M00087.

## Adenine ribonucleotide degradation, AMP => Urate (module M00958, complete in this genome)
(1) AMP <=> IMP. Reaction R00181.
(2) IMP <=> Inosine. IMP + H2O <=> Inosine + Orthophosphate (R01126, EC 3.1.3.5, 3.1.3.-). Catalysed by 5'/3'-nucleotidase: surE (NF676_06145); GMP/IMP 5'-nucleotidase: yrfG (NF676_01835).
(3) From the substrate of step 1: AMP <=> Adenosine. AMP + H2O <=> Adenosine + Orthophosphate (R00183, EC 3.1.3.5). Catalysed by 5'/3'-nucleotidase: surE.
(4) Adenosine <=> Inosine. Adenosine + H2O <=> Inosine + Ammonia (R01560, EC 3.5.4.4). Catalysed by purine-nucleoside/S-methyl-5'-thioadenosine phosphorylase / adenosine deaminase: pgeF.
(5) Inosine <=> Hypoxanthine. Inosine + Orthophosphate <=> Hypoxanthine + alpha-D-Ribose 1-phosphate (R01863, EC 2.4.2.1). Catalysed by purine-nucleoside/S-methyl-5'-thioadenosine phosphorylase / adenosine deaminase: pgeF.
(6) Hypoxanthine <=> Xanthine. Hypoxanthine + NAD+ + H2O <=> Xanthine + NADH + H+ (R01768, EC 1.17.1.4). Catalysed by xanthine dehydrogenase small subunit: xdhA (NF676_09675); xanthine dehydrogenase large subunit: xdhB (NF676_09670); xanthine dehydrogenase YagT iron-sulfur-binding subunit: paoA (NF676_16120).
